AGORA2 Helicobacter pylori GAM115Ai: Pyrimidine synthesis
Organism: Helicobacter pylori GAM115Ai
9 reactions and 11 genes.
Reactions are grouped by the subsystem they have in other AGORA2 strains.

reaction | equation | compartment | EC | gene rule | PMID
CBPS: Carbamoyl-Phosphate Synthase (Glutamine-Hydrolysing) | 2 ATP + L-glutamine + H2O + Bicarbonate => 2 ADP + Carbamoyl phosphate + L-glutamate + 2 H+ + phosphate | cytoplasm | 6.3.5.5 | 1159025.3.1019_1.peg or 1159025.3.516_4.peg | -
ASPCT: aspartate carbamoyltransferase | L-aspartate + Carbamoyl phosphate => N-Carbamoyl-L-aspartate + H+ + phosphate | cytoplasm | 2.1.3.2 | 1159025.3.290_5.peg | -
DHORTS: Dihydroorotase | (S)-dihydroorotate + H2O <=> N-Carbamoyl-L-aspartate + H+ | cytoplasm | 3.5.2.3 | 1159025.3.1590_6.peg | -
CTPS2: CTP Synthase (Glutamine) | ATP + L-glutamine + H2O + UTP => ADP + CTP + L-glutamate + 2 H+ + phosphate | cytoplasm | 6.3.4.2 | 1159025.3.271_19.peg | -
DHORD2: dihydoorotic acid dehydrogenase (quinone8) | (S)-dihydroorotate + Ubiquinone-8 => Orotate + Ubiquinol-8 | cytoplasm | 1.3.5.2 | 1159025.3.18_7.peg | -
OROTPT: Orotidine-5-phosphate pyrophosphate phosphoribosyltransferase | Orotate + 5-Phospho-alpha-D-ribose 1-diphosphate => Orotidine 5-phosphate + Diphosphate | cytoplasm | 2.4.2.10 | 1159025.3.1248_13.peg | -
OMPDC: Orotidine-5-Phosphate Decarboxylase | H+ + Orotidine 5-phosphate => CO2 + UMP | cytoplasm | 4.1.1.23 | 1159025.3.1132_14.peg | -
DHORD5: dihydroorotic acid (menaquinone-8) | (S)-dihydroorotate + Menaquinone 8 => Menaquinol 8 + Orotate | cytoplasm | 1.3.5.2 | 1159025.3.18_7.peg | -
YUMPS: yUMP synthetase | alpha-D-Ribose 5-phosphate + uracil <=> H2O + Pseudouridine 5-phosphate | cytoplasm | 4.2.1.70 | (HMPREF1397_RS08750 and unknown genes and HMPREF1397_RS06960 and HMPREF1397_RS05045 and unknown genes | -